AGORA2 Escherichia coli HM26: genome-scale metabolic model of Escherichia coli HM26 (version 2.01)
AGORA2 reconstructs the metabolism of human-associated microbes: drafts from KBase/ModelSEED refined with the DEMETER pipeline (Heinken et al. 2023, PMID 36658342).

The model has 3627 reactions, 3152 metabolites and 1450 genes. Metabolites by compartment: cytosol 2022, extracellular space 565, periplasm 565.

Subsystems (reactions, genes):
- Transport, periplasmatic: 1162, 0
- Exchange/demand reaction: 585, 118
- Glycerophospholipid metabolism: 204, 76
- Drug metabolism: 185, 5
- Fatty acid synthesis: 132, 13
- Nucleotide interconversion: 86, 77
- Arginine and proline metabolism: 44, 64
- Reactions with no subsystem: 41, 19
- Cell wall biosynthesis: 39, 39
- Xenobiotics metabolism: 37, 46
- Glycolysis/gluconeogenesis: 36, 64
- Phenylalanine metabolism: 34, 44
- Pyruvate metabolism: 34, 68
- Valine, leucine, and isoleucine metabolism: 32, 37
- Pentose phosphate pathway: 30, 46
- Fructose and mannose metabolism: 30, 53
- Lipopolysaccharide biosynthesis: 30, 32
- Pentose and glucuronate interconversions: 29, 51
- Methionine and cysteine metabolism: 29, 40
- Folate metabolism: 29, 32
- Ubiquinone and other terpenoid-quinone biosynthesis: 28, 17
- Citric acid cycle: 26, 44
- Starch and sucrose metabolism: 25, 38
- Flavonoid, isoflavonoid, and polyphenol metabolism: 24, 22
- Pyrimidine synthesis: 23, 22
- Lysine metabolism: 22, 25
- Glycine, serine, alanine, and threonine metabolism: 22, 39
- Glyoxylate and dicarboxylate metabolism: 21, 47
- Fatty acid oxidation: 21, 25
- Vitamin B12 metabolism: 21, 16
- NAD metabolism: 20, 28
- Terpenoid backbone biosynthesis: 20, 16
- Tyrosine metabolism: 19, 34
- Biotin metabolism: 19, 13
- Tryptophan metabolism: 18, 29
- Peptide metabolism: 18, 10
- Pyrimidine catabolism: 17, 21
- Propanoate metabolism: 17, 33
- Purine catabolism: 17, 24
- Aminosugar metabolism: 17, 33
- Histidine metabolism: 17, 19
- Vitamin B2 metabolism: 16, 20
- Miscellaneous: 15, 29
- Thiamine metabolism: 15, 22
- Galactose metabolism: 15, 23
- Vitamin B6 metabolism: 14, 18
- Sulfur metabolism: 14, 22
- CoA synthesis: 13, 11
- Purine synthesis: 13, 14
- Sphingolipid metabolism: 13, 8
- Alanine and aspartate metabolism: 13, 23
- Glutathione metabolism: 12, 23
- Glutamate metabolism: 12, 23
- Butanoate metabolism: 9, 10
- Urea cycle: 9, 20
- Heme synthesis: 9, 11
- Inositol phosphate metabolism: 9, 9
- Ascorbate and aldarate metabolism: 8, 10
- Beta-alanine metabolism: 8, 19
- N-glycan degradation: 8, 9
- Nitrogen metabolism: 7, 6
- Aminobenzoate degradation: 6, 8
- Bile acid metabolism: 6, 2
- Plant polysaccharide degradation: 6, 5
- Nucleotide sugar metabolism: 6, 16
- Others: 6, 8
- Vitamin A metabolism: 6, 15
- Methane metabolism: 5, 6
- O-glycan degradation: 5, 2
- Unassigned: 5, 7
- Benzoate degradation: 4, 4
- Nucleotide salvage pathway: 4, 6
- Phenylpropanoid biosynthesis: 4, 2
- Cholesterol metabolism: 4, 3
- Squalene and cholesterol synthesis: 4, 8
- Geraniol degradation: 4, 9
- Fluorobenzoate degradation: 3, 1
- Tetrahydrobiopterin metabolism: 3, 2
- Primary amine metabolism: 3, 4
- Fatty acid biosynthesis: 3, 2
- Taurine and hypotaurine metabolism: 3, 7
- ROS detoxification: 3, 10
- Zeatin biosynthesis: 2, 2
- Toluene degradation: 2, 3
- Atrazine degradation: 2, 2
- Oxidative phosphorylation: 2, 4
- Steroid metabolism: 2, 4
- Biosynthesis of siderophore group nonribosomal peptides: 2, 2
- Nicotine degradation: 2, 2
- Diterpenoid biosynthesis: 2, 1
- tRNA Charging: 2, 3
- Bile acid synthesis: 2, 11
- Histone phosphorylation: 2, 5
- Limonene and pinene degradation: 2, 3
- Naphthalene degradation: 2, 4
- CoA catabolism: 2, 3
- Isoquinoline alkaloid biosynthesis: 2, 2
- Carbon fixation pathways in prokaryotes: 1, 4
- Glycine, serine and threonine metabolism: 1, 1
- Transport, extracellular: 1, 0
- C5-branched dibasic acid metabolism: 1, 2
- Heparan sulfate degradation: 1, 1
- Glycosphingolipid metabolism: 1, 2
- Arachidonic acid metabolism: 1, 2
- D-Arginine and D-ornithine metabolism: 1, 2
- Cyanoamino acid metabolism: 1, 4
- Lipoate metabolism: 1, 2
- Carbon fixation in photosynthetic organisms: 1, 1
- Selenoamino acid metabolism: 1, 3